Carbohydrates and related molecules in Shewanella oneidensis
Subsystem of MR1 (Unsaif/metabolic_modelling_advancements), a genome-scale metabolic model of Shewanella oneidensis. It holds 4 reactions and 3 genes.
The model file names no subsystems; reactions are grouped by the subsystem or pathway that their identifiers have in BiGG, VMH, KEGG or MetaCyc, so a group may be only a fragment of its pathway.

1. FORAMD, EC 3.5.1.49
   H2O + Formamide => Formate + Ammonium  (cytosol)
   Genes: NP_716519.1

2. Glyoxalate carboligase, EC 4.1.1.47
   2 Glyoxylate + H+ => CO2 + 2 Hydroxy 3 oxopropanoate  (cytosol)

3. 2 hydroxy 3 oxopropionate reductase  NAD, EC 1.1.1, 1.1.1.60
   (R)-Glycerate + NAD+ <=> H+ + NADH + 2 Hydroxy 3 oxopropanoate  (cytosol)
   Genes: NP_718352.1

4. Maltodextrin glucosidase  dextrin
   2 H2O + Dextrin => 2 D-Glucose  (cytosol)
   Genes: NP_717811.1